Transport in Homo sapiens (part 2 of 37)
Subsystem of ecHuman-GEM-integrated (HanhanXioyoge/ECOMAP), a genome-scale metabolic model of Homo sapiens. It holds 7881 reactions and 648 genes.
The model file names no subsystems; reactions are grouped by the subsystem or pathway that their identifiers have in BiGG, VMH, KEGG or MetaCyc, so a group may be only a fragment of its pathway.

reaction | equation | compartment | EC | gene rule | PMID
MAR02616_REV_EXP_1: (reversible) | L-carnitine [mitochondria] + tetradecenoylcarnitine(7) [cytosol] -> L-carnitine [cytosol] + tetradecenoylcarnitine(7) [mitochondria] | several | - | SLC22A9 | -
MAR02621_EXP_4 | L-carnitine [cytosol] + tetradecenoylcarnitine(9) [mitochondria] -> L-carnitine [mitochondria] + tetradecenoylcarnitine(9) [cytosol] | several | - | SLC25A29 | -
MAR02616_REV_EXP_2: (reversible) | L-carnitine [mitochondria] + tetradecenoylcarnitine(7) [cytosol] -> L-carnitine [cytosol] + tetradecenoylcarnitine(7) [mitochondria] | several | - | SLC22A1 | -
MAR02621_EXP_5 | L-carnitine [cytosol] + tetradecenoylcarnitine(9) [mitochondria] -> L-carnitine [mitochondria] + tetradecenoylcarnitine(9) [cytosol] | several | - | SLC22A4 | -
MAR02616_REV_EXP_3: (reversible) | L-carnitine [mitochondria] + tetradecenoylcarnitine(7) [cytosol] -> L-carnitine [cytosol] + tetradecenoylcarnitine(7) [mitochondria] | several | - | SLC25A20 | -
MAR02624_EXP_1 | L-carnitine [cytosol] + pentadecanoylcarnitine [mitochondria] -> L-carnitine [mitochondria] + pentadecanoylcarnitine [cytosol] | several | - | SLC22A9 | -
MAR02616_REV_EXP_4: (reversible) | L-carnitine [mitochondria] + tetradecenoylcarnitine(7) [cytosol] -> L-carnitine [cytosol] + tetradecenoylcarnitine(7) [mitochondria] | several | - | SLC25A29 | -
MAR02624_EXP_2 | L-carnitine [cytosol] + pentadecanoylcarnitine [mitochondria] -> L-carnitine [mitochondria] + pentadecanoylcarnitine [cytosol] | several | - | SLC22A1 | -
MAR02616_REV_EXP_5: (reversible) | L-carnitine [mitochondria] + tetradecenoylcarnitine(7) [cytosol] -> L-carnitine [cytosol] + tetradecenoylcarnitine(7) [mitochondria] | several | - | SLC22A4 | -
MAR02624_EXP_3 | L-carnitine [cytosol] + pentadecanoylcarnitine [mitochondria] -> L-carnitine [mitochondria] + pentadecanoylcarnitine [cytosol] | several | - | SLC25A20 | -
MAR02621_REV_EXP_1: (reversible) | L-carnitine [mitochondria] + tetradecenoylcarnitine(9) [cytosol] -> L-carnitine [cytosol] + tetradecenoylcarnitine(9) [mitochondria] | several | - | SLC22A9 | -
MAR02624_EXP_4 | L-carnitine [cytosol] + pentadecanoylcarnitine [mitochondria] -> L-carnitine [mitochondria] + pentadecanoylcarnitine [cytosol] | several | - | SLC25A29 | -
MAR02621_REV_EXP_2: (reversible) | L-carnitine [mitochondria] + tetradecenoylcarnitine(9) [cytosol] -> L-carnitine [cytosol] + tetradecenoylcarnitine(9) [mitochondria] | several | - | SLC22A1 | -
MAR02624_EXP_5 | L-carnitine [cytosol] + pentadecanoylcarnitine [mitochondria] -> L-carnitine [mitochondria] + pentadecanoylcarnitine [cytosol] | several | - | SLC22A4 | -
MAR02621_REV_EXP_3: (reversible) | L-carnitine [mitochondria] + tetradecenoylcarnitine(9) [cytosol] -> L-carnitine [cytosol] + tetradecenoylcarnitine(9) [mitochondria] | several | - | SLC25A20 | -
MAR02629_EXP_1 | L-carnitine [cytosol] + L-palmitoylcarnitine [mitochondria] -> L-carnitine [mitochondria] + L-palmitoylcarnitine [cytosol] | several | - | SLC22A9 | -
MAR02621_REV_EXP_4: (reversible) | L-carnitine [mitochondria] + tetradecenoylcarnitine(9) [cytosol] -> L-carnitine [cytosol] + tetradecenoylcarnitine(9) [mitochondria] | several | - | SLC25A29 | -
MAR02629_EXP_2 | L-carnitine [cytosol] + L-palmitoylcarnitine [mitochondria] -> L-carnitine [mitochondria] + L-palmitoylcarnitine [cytosol] | several | - | SLC22A1 | -
MAR02621_REV_EXP_5: (reversible) | L-carnitine [mitochondria] + tetradecenoylcarnitine(9) [cytosol] -> L-carnitine [cytosol] + tetradecenoylcarnitine(9) [mitochondria] | several | - | SLC22A4 | -
MAR02629_EXP_3 | L-carnitine [cytosol] + L-palmitoylcarnitine [mitochondria] -> L-carnitine [mitochondria] + L-palmitoylcarnitine [cytosol] | several | - | SLC25A20 | -
MAR02624_REV_EXP_1: (reversible) | L-carnitine [mitochondria] + pentadecanoylcarnitine [cytosol] -> L-carnitine [cytosol] + pentadecanoylcarnitine [mitochondria] | several | - | SLC22A9 | -
MAR02629_EXP_4 | L-carnitine [cytosol] + L-palmitoylcarnitine [mitochondria] -> L-carnitine [mitochondria] + L-palmitoylcarnitine [cytosol] | several | - | SLC25A29 | -
MAR02624_REV_EXP_2: (reversible) | L-carnitine [mitochondria] + pentadecanoylcarnitine [cytosol] -> L-carnitine [cytosol] + pentadecanoylcarnitine [mitochondria] | several | - | SLC22A1 | -
MAR02629_EXP_5 | L-carnitine [cytosol] + L-palmitoylcarnitine [mitochondria] -> L-carnitine [mitochondria] + L-palmitoylcarnitine [cytosol] | several | - | SLC22A4 | -
MAR02624_REV_EXP_3: (reversible) | L-carnitine [mitochondria] + pentadecanoylcarnitine [cytosol] -> L-carnitine [cytosol] + pentadecanoylcarnitine [mitochondria] | several | - | SLC25A20 | -
MAR02634_EXP_1 | hexadecenoylcarnitine(9) [mitochondria] + L-carnitine [cytosol] -> hexadecenoylcarnitine(9) [cytosol] + L-carnitine [mitochondria] | several | - | SLC22A9 | -
MAR00105: C161 Transport into the Mitochondria | hexadecenoylcarnitine(9) [cytosol] <-> hexadecenoylcarnitine(9) [mitochondria] | several | 2.3.1.21 | SLC25A20 | -
MAR02634_EXP_2 | hexadecenoylcarnitine(9) [mitochondria] + L-carnitine [cytosol] -> hexadecenoylcarnitine(9) [cytosol] + L-carnitine [mitochondria] | several | - | SLC22A1 | -
MAR02634_REV_EXP_1: (reversible) | hexadecenoylcarnitine(9) [cytosol] + L-carnitine [mitochondria] -> hexadecenoylcarnitine(9) [mitochondria] + L-carnitine [cytosol] | several | - | SLC22A9 | -
MAR02634_EXP_3 | hexadecenoylcarnitine(9) [mitochondria] + L-carnitine [cytosol] -> hexadecenoylcarnitine(9) [cytosol] + L-carnitine [mitochondria] | several | - | SLC25A20 | -
MAR02634_REV_EXP_2: (reversible) | hexadecenoylcarnitine(9) [cytosol] + L-carnitine [mitochondria] -> hexadecenoylcarnitine(9) [mitochondria] + L-carnitine [cytosol] | several | - | SLC22A1 | -
MAR02634_EXP_4 | hexadecenoylcarnitine(9) [mitochondria] + L-carnitine [cytosol] -> hexadecenoylcarnitine(9) [cytosol] + L-carnitine [mitochondria] | several | - | SLC25A29 | -
MAR02634_REV_EXP_3: (reversible) | hexadecenoylcarnitine(9) [cytosol] + L-carnitine [mitochondria] -> hexadecenoylcarnitine(9) [mitochondria] + L-carnitine [cytosol] | several | - | SLC25A20 | -
MAR02634_EXP_5 | hexadecenoylcarnitine(9) [mitochondria] + L-carnitine [cytosol] -> hexadecenoylcarnitine(9) [cytosol] + L-carnitine [mitochondria] | several | - | SLC22A4 | -
MAR02634_REV_EXP_4: (reversible) | hexadecenoylcarnitine(9) [cytosol] + L-carnitine [mitochondria] -> hexadecenoylcarnitine(9) [mitochondria] + L-carnitine [cytosol] | several | - | SLC25A29 | -
MAR02638_EXP_1 | L-carnitine [cytosol] + palmitoleoyl-carnitine [mitochondria] -> L-carnitine [mitochondria] + palmitoleoyl-carnitine [cytosol] | several | - | SLC22A9 | -
MAR02624_REV_EXP_4: (reversible) | L-carnitine [mitochondria] + pentadecanoylcarnitine [cytosol] -> L-carnitine [cytosol] + pentadecanoylcarnitine [mitochondria] | several | - | SLC25A29 | -
MAR02638_EXP_2 | L-carnitine [cytosol] + palmitoleoyl-carnitine [mitochondria] -> L-carnitine [mitochondria] + palmitoleoyl-carnitine [cytosol] | several | - | SLC22A1 | -
MAR02624_REV_EXP_5: (reversible) | L-carnitine [mitochondria] + pentadecanoylcarnitine [cytosol] -> L-carnitine [cytosol] + pentadecanoylcarnitine [mitochondria] | several | - | SLC22A4 | -
MAR02638_EXP_3 | L-carnitine [cytosol] + palmitoleoyl-carnitine [mitochondria] -> L-carnitine [mitochondria] + palmitoleoyl-carnitine [cytosol] | several | - | SLC25A20 | -
MAR02629_REV_EXP_1: (reversible) | L-carnitine [mitochondria] + L-palmitoylcarnitine [cytosol] -> L-carnitine [cytosol] + L-palmitoylcarnitine [mitochondria] | several | - | SLC22A9 | -
MAR02638_EXP_4 | L-carnitine [cytosol] + palmitoleoyl-carnitine [mitochondria] -> L-carnitine [mitochondria] + palmitoleoyl-carnitine [cytosol] | several | - | SLC25A29 | -
MAR02629_REV_EXP_2: (reversible) | L-carnitine [mitochondria] + L-palmitoylcarnitine [cytosol] -> L-carnitine [cytosol] + L-palmitoylcarnitine [mitochondria] | several | - | SLC22A1 | -
MAR02638_EXP_5 | L-carnitine [cytosol] + palmitoleoyl-carnitine [mitochondria] -> L-carnitine [mitochondria] + palmitoleoyl-carnitine [cytosol] | several | - | SLC22A4 | -
MAR02629_REV_EXP_3: (reversible) | L-carnitine [mitochondria] + L-palmitoylcarnitine [cytosol] -> L-carnitine [cytosol] + L-palmitoylcarnitine [mitochondria] | several | - | SLC25A20 | -
MAR02644_EXP_1 | heptadecanoylcarnitine [mitochondria] + L-carnitine [cytosol] -> heptadecanoylcarnitine [cytosol] + L-carnitine [mitochondria] | several | - | SLC22A9 | -
MAR01452: Heptadecanoate Transport into the Mitochondria | heptadecanoylcarnitine [cytosol] <-> heptadecanoylcarnitine [mitochondria] | several | 1.1.1.88 | SLC25A20 | -
MAR02644_EXP_2 | heptadecanoylcarnitine [mitochondria] + L-carnitine [cytosol] -> heptadecanoylcarnitine [cytosol] + L-carnitine [mitochondria] | several | - | SLC22A1 | -
MAR02644_REV_EXP_1: (reversible) | heptadecanoylcarnitine [cytosol] + L-carnitine [mitochondria] -> heptadecanoylcarnitine [mitochondria] + L-carnitine [cytosol] | several | - | SLC22A9 | -
MAR02644_EXP_3 | heptadecanoylcarnitine [mitochondria] + L-carnitine [cytosol] -> heptadecanoylcarnitine [cytosol] + L-carnitine [mitochondria] | several | - | SLC25A20 | -
MAR02644_REV_EXP_2: (reversible) | heptadecanoylcarnitine [cytosol] + L-carnitine [mitochondria] -> heptadecanoylcarnitine [mitochondria] + L-carnitine [cytosol] | several | - | SLC22A1 | -
MAR02644_EXP_4 | heptadecanoylcarnitine [mitochondria] + L-carnitine [cytosol] -> heptadecanoylcarnitine [cytosol] + L-carnitine [mitochondria] | several | - | SLC25A29 | -
MAR02644_REV_EXP_3: (reversible) | heptadecanoylcarnitine [cytosol] + L-carnitine [mitochondria] -> heptadecanoylcarnitine [mitochondria] + L-carnitine [cytosol] | several | - | SLC25A20 | -
MAR02644_EXP_5 | heptadecanoylcarnitine [mitochondria] + L-carnitine [cytosol] -> heptadecanoylcarnitine [cytosol] + L-carnitine [mitochondria] | several | - | SLC22A4 | -
MAR02644_REV_EXP_4: (reversible) | heptadecanoylcarnitine [cytosol] + L-carnitine [mitochondria] -> heptadecanoylcarnitine [mitochondria] + L-carnitine [cytosol] | several | - | SLC25A29 | -
MAR02649_EXP_1 | heptadecenoylcarnitine(7) [mitochondria] + L-carnitine [cytosol] -> heptadecenoylcarnitine(7) [cytosol] + L-carnitine [mitochondria] | several | - | SLC22A9 | -
MAR02649_REV_EXP_1: (reversible) | heptadecenoylcarnitine(7) [cytosol] + L-carnitine [mitochondria] -> heptadecenoylcarnitine(7) [mitochondria] + L-carnitine [cytosol] | several | - | SLC22A9 | -
MAR02649_EXP_2 | heptadecenoylcarnitine(7) [mitochondria] + L-carnitine [cytosol] -> heptadecenoylcarnitine(7) [cytosol] + L-carnitine [mitochondria] | several | - | SLC22A1 | -
MAR02649_REV_EXP_2: (reversible) | heptadecenoylcarnitine(7) [cytosol] + L-carnitine [mitochondria] -> heptadecenoylcarnitine(7) [mitochondria] + L-carnitine [cytosol] | several | - | SLC22A1 | -
MAR02649_EXP_3 | heptadecenoylcarnitine(7) [mitochondria] + L-carnitine [cytosol] -> heptadecenoylcarnitine(7) [cytosol] + L-carnitine [mitochondria] | several | - | SLC25A20 | -
MAR02649_REV_EXP_3: (reversible) | heptadecenoylcarnitine(7) [cytosol] + L-carnitine [mitochondria] -> heptadecenoylcarnitine(7) [mitochondria] + L-carnitine [cytosol] | several | - | SLC25A20 | -
MAR02649_EXP_4 | heptadecenoylcarnitine(7) [mitochondria] + L-carnitine [cytosol] -> heptadecenoylcarnitine(7) [cytosol] + L-carnitine [mitochondria] | several | - | SLC25A29 | -
MAR02649_REV_EXP_4: (reversible) | heptadecenoylcarnitine(7) [cytosol] + L-carnitine [mitochondria] -> heptadecenoylcarnitine(7) [mitochondria] + L-carnitine [cytosol] | several | - | SLC25A29 | -
MAR02649_EXP_5 | heptadecenoylcarnitine(7) [mitochondria] + L-carnitine [cytosol] -> heptadecenoylcarnitine(7) [cytosol] + L-carnitine [mitochondria] | several | - | SLC22A4 | -
MAR02649_REV_EXP_5: (reversible) | heptadecenoylcarnitine(7) [cytosol] + L-carnitine [mitochondria] -> heptadecenoylcarnitine(7) [mitochondria] + L-carnitine [cytosol] | several | - | SLC22A4 | -
MAR02652_EXP_1 | heptadecenoylcarnitine(8) [mitochondria] + L-carnitine [cytosol] -> heptadecenoylcarnitine(8) [cytosol] + L-carnitine [mitochondria] | several | - | SLC22A9 | -
MAR02652_REV_EXP_1: (reversible) | heptadecenoylcarnitine(8) [cytosol] + L-carnitine [mitochondria] -> heptadecenoylcarnitine(8) [mitochondria] + L-carnitine [cytosol] | several | - | SLC22A9 | -
MAR02652_EXP_2 | heptadecenoylcarnitine(8) [mitochondria] + L-carnitine [cytosol] -> heptadecenoylcarnitine(8) [cytosol] + L-carnitine [mitochondria] | several | - | SLC22A1 | -
MAR02652_REV_EXP_2: (reversible) | heptadecenoylcarnitine(8) [cytosol] + L-carnitine [mitochondria] -> heptadecenoylcarnitine(8) [mitochondria] + L-carnitine [cytosol] | several | - | SLC22A1 | -
MAR02652_EXP_3 | heptadecenoylcarnitine(8) [mitochondria] + L-carnitine [cytosol] -> heptadecenoylcarnitine(8) [cytosol] + L-carnitine [mitochondria] | several | - | SLC25A20 | -
MAR02652_REV_EXP_3: (reversible) | heptadecenoylcarnitine(8) [cytosol] + L-carnitine [mitochondria] -> heptadecenoylcarnitine(8) [mitochondria] + L-carnitine [cytosol] | several | - | SLC25A20 | -
MAR02652_EXP_4 | heptadecenoylcarnitine(8) [mitochondria] + L-carnitine [cytosol] -> heptadecenoylcarnitine(8) [cytosol] + L-carnitine [mitochondria] | several | - | SLC25A29 | -
MAR02652_REV_EXP_4: (reversible) | heptadecenoylcarnitine(8) [cytosol] + L-carnitine [mitochondria] -> heptadecenoylcarnitine(8) [mitochondria] + L-carnitine [cytosol] | several | - | SLC25A29 | -
MAR02652_EXP_5 | heptadecenoylcarnitine(8) [mitochondria] + L-carnitine [cytosol] -> heptadecenoylcarnitine(8) [cytosol] + L-carnitine [mitochondria] | several | - | SLC22A4 | -
MAR02652_REV_EXP_5: (reversible) | heptadecenoylcarnitine(8) [cytosol] + L-carnitine [mitochondria] -> heptadecenoylcarnitine(8) [mitochondria] + L-carnitine [cytosol] | several | - | SLC22A4 | -
MAR02655_EXP_1 | L-carnitine [cytosol] + stearoylcarnitine [mitochondria] -> L-carnitine [mitochondria] + stearoylcarnitine [cytosol] | several | - | SLC22A9 | -
MAR02629_REV_EXP_4: (reversible) | L-carnitine [mitochondria] + L-palmitoylcarnitine [cytosol] -> L-carnitine [cytosol] + L-palmitoylcarnitine [mitochondria] | several | - | SLC25A29 | -
MAR02655_EXP_2 | L-carnitine [cytosol] + stearoylcarnitine [mitochondria] -> L-carnitine [mitochondria] + stearoylcarnitine [cytosol] | several | - | SLC22A1 | -
MAR02629_REV_EXP_5: (reversible) | L-carnitine [mitochondria] + L-palmitoylcarnitine [cytosol] -> L-carnitine [cytosol] + L-palmitoylcarnitine [mitochondria] | several | - | SLC22A4 | -
MAR02655_EXP_3 | L-carnitine [cytosol] + stearoylcarnitine [mitochondria] -> L-carnitine [mitochondria] + stearoylcarnitine [cytosol] | several | - | SLC25A20 | -
MAR02634_REV_EXP_5: (reversible) | hexadecenoylcarnitine(9) [cytosol] + L-carnitine [mitochondria] -> hexadecenoylcarnitine(9) [mitochondria] + L-carnitine [cytosol] | several | - | SLC22A4 | -
MAR02655_EXP_4 | L-carnitine [cytosol] + stearoylcarnitine [mitochondria] -> L-carnitine [mitochondria] + stearoylcarnitine [cytosol] | several | - | SLC25A29 | -
MAR02638_REV_EXP_1: (reversible) | L-carnitine [mitochondria] + palmitoleoyl-carnitine [cytosol] -> L-carnitine [cytosol] + palmitoleoyl-carnitine [mitochondria] | several | - | SLC22A9 | -
MAR02655_EXP_5 | L-carnitine [cytosol] + stearoylcarnitine [mitochondria] -> L-carnitine [mitochondria] + stearoylcarnitine [cytosol] | several | - | SLC22A4 | -
MAR02638_REV_EXP_2: (reversible) | L-carnitine [mitochondria] + palmitoleoyl-carnitine [cytosol] -> L-carnitine [cytosol] + palmitoleoyl-carnitine [mitochondria] | several | - | SLC22A1 | -
MAR02658_EXP_1 | L-carnitine [cytosol] + octadecenoylcarnitine(5) [mitochondria] -> L-carnitine [mitochondria] + octadecenoylcarnitine(5) [cytosol] | several | - | SLC22A9 | -
MAR02638_REV_EXP_3: (reversible) | L-carnitine [mitochondria] + palmitoleoyl-carnitine [cytosol] -> L-carnitine [cytosol] + palmitoleoyl-carnitine [mitochondria] | several | - | SLC25A20 | -
MAR02658_EXP_2 | L-carnitine [cytosol] + octadecenoylcarnitine(5) [mitochondria] -> L-carnitine [mitochondria] + octadecenoylcarnitine(5) [cytosol] | several | - | SLC22A1 | -
MAR02638_REV_EXP_4: (reversible) | L-carnitine [mitochondria] + palmitoleoyl-carnitine [cytosol] -> L-carnitine [cytosol] + palmitoleoyl-carnitine [mitochondria] | several | - | SLC25A29 | -
MAR02658_EXP_3 | L-carnitine [cytosol] + octadecenoylcarnitine(5) [mitochondria] -> L-carnitine [mitochondria] + octadecenoylcarnitine(5) [cytosol] | several | - | SLC25A20 | -
MAR02638_REV_EXP_5: (reversible) | L-carnitine [mitochondria] + palmitoleoyl-carnitine [cytosol] -> L-carnitine [cytosol] + palmitoleoyl-carnitine [mitochondria] | several | - | SLC22A4 | -
MAR02658_EXP_4 | L-carnitine [cytosol] + octadecenoylcarnitine(5) [mitochondria] -> L-carnitine [mitochondria] + octadecenoylcarnitine(5) [cytosol] | several | - | SLC25A29 | -
MAR02644_REV_EXP_5: (reversible) | heptadecanoylcarnitine [cytosol] + L-carnitine [mitochondria] -> heptadecanoylcarnitine [mitochondria] + L-carnitine [cytosol] | several | - | SLC22A4 | -
MAR02658_EXP_5 | L-carnitine [cytosol] + octadecenoylcarnitine(5) [mitochondria] -> L-carnitine [mitochondria] + octadecenoylcarnitine(5) [cytosol] | several | - | SLC22A4 | -
MAR02655_REV_EXP_1: (reversible) | L-carnitine [mitochondria] + stearoylcarnitine [cytosol] -> L-carnitine [cytosol] + stearoylcarnitine [mitochondria] | several | - | SLC22A9 | -
MAR02661_EXP_1 | L-carnitine [cytosol] + octadecenoylcarnitine(7) [mitochondria] -> L-carnitine [mitochondria] + octadecenoylcarnitine(7) [cytosol] | several | - | SLC22A9 | -
MAR02655_REV_EXP_2: (reversible) | L-carnitine [mitochondria] + stearoylcarnitine [cytosol] -> L-carnitine [cytosol] + stearoylcarnitine [mitochondria] | several | - | SLC22A1 | -
MAR02661_EXP_2 | L-carnitine [cytosol] + octadecenoylcarnitine(7) [mitochondria] -> L-carnitine [mitochondria] + octadecenoylcarnitine(7) [cytosol] | several | - | SLC22A1 | -
MAR02655_REV_EXP_3: (reversible) | L-carnitine [mitochondria] + stearoylcarnitine [cytosol] -> L-carnitine [cytosol] + stearoylcarnitine [mitochondria] | several | - | SLC25A20 | -
MAR02661_EXP_3 | L-carnitine [cytosol] + octadecenoylcarnitine(7) [mitochondria] -> L-carnitine [mitochondria] + octadecenoylcarnitine(7) [cytosol] | several | - | SLC25A20 | -
MAR02655_REV_EXP_4: (reversible) | L-carnitine [mitochondria] + stearoylcarnitine [cytosol] -> L-carnitine [cytosol] + stearoylcarnitine [mitochondria] | several | - | SLC25A29 | -
MAR02661_EXP_4 | L-carnitine [cytosol] + octadecenoylcarnitine(7) [mitochondria] -> L-carnitine [mitochondria] + octadecenoylcarnitine(7) [cytosol] | several | - | SLC25A29 | -
MAR02655_REV_EXP_5: (reversible) | L-carnitine [mitochondria] + stearoylcarnitine [cytosol] -> L-carnitine [cytosol] + stearoylcarnitine [mitochondria] | several | - | SLC22A4 | -
MAR02661_EXP_5 | L-carnitine [cytosol] + octadecenoylcarnitine(7) [mitochondria] -> L-carnitine [mitochondria] + octadecenoylcarnitine(7) [cytosol] | several | - | SLC22A4 | -
MAR02658_REV_EXP_1: (reversible) | L-carnitine [mitochondria] + octadecenoylcarnitine(5) [cytosol] -> L-carnitine [cytosol] + octadecenoylcarnitine(5) [mitochondria] | several | - | SLC22A9 | -
MAR02664_EXP_1 | L-carnitine [cytosol] + L-oleoylcarnitine [mitochondria] -> L-carnitine [mitochondria] + L-oleoylcarnitine [cytosol] | several | - | SLC22A9 | -
MAR02658_REV_EXP_2: (reversible) | L-carnitine [mitochondria] + octadecenoylcarnitine(5) [cytosol] -> L-carnitine [cytosol] + octadecenoylcarnitine(5) [mitochondria] | several | - | SLC22A1 | -
MAR02664_EXP_2 | L-carnitine [cytosol] + L-oleoylcarnitine [mitochondria] -> L-carnitine [mitochondria] + L-oleoylcarnitine [cytosol] | several | - | SLC22A1 | -
MAR02658_REV_EXP_3: (reversible) | L-carnitine [mitochondria] + octadecenoylcarnitine(5) [cytosol] -> L-carnitine [cytosol] + octadecenoylcarnitine(5) [mitochondria] | several | - | SLC25A20 | -
MAR02664_EXP_3 | L-carnitine [cytosol] + L-oleoylcarnitine [mitochondria] -> L-carnitine [mitochondria] + L-oleoylcarnitine [cytosol] | several | - | SLC25A20 | -
MAR02658_REV_EXP_4: (reversible) | L-carnitine [mitochondria] + octadecenoylcarnitine(5) [cytosol] -> L-carnitine [cytosol] + octadecenoylcarnitine(5) [mitochondria] | several | - | SLC25A29 | -
MAR02664_EXP_4 | L-carnitine [cytosol] + L-oleoylcarnitine [mitochondria] -> L-carnitine [mitochondria] + L-oleoylcarnitine [cytosol] | several | - | SLC25A29 | -
MAR02658_REV_EXP_5: (reversible) | L-carnitine [mitochondria] + octadecenoylcarnitine(5) [cytosol] -> L-carnitine [cytosol] + octadecenoylcarnitine(5) [mitochondria] | several | - | SLC22A4 | -
MAR02664_EXP_5 | L-carnitine [cytosol] + L-oleoylcarnitine [mitochondria] -> L-carnitine [mitochondria] + L-oleoylcarnitine [cytosol] | several | - | SLC22A4 | -
MAR02661_REV_EXP_1: (reversible) | L-carnitine [mitochondria] + octadecenoylcarnitine(7) [cytosol] -> L-carnitine [cytosol] + octadecenoylcarnitine(7) [mitochondria] | several | - | SLC22A9 | -
MAR02667_REV_EXP_1: (reversible) | (9E)-octadecenoylcarnitine [mitochondria] + L-carnitine [cytosol] -> (9E)-octadecenoylcarnitine [cytosol] + L-carnitine [mitochondria] | several | - | SLC22A9 | -
MAR00465: Transport of (9E)-Octadecenoylcarnitine, Mitochondrial | (9E)-octadecenoylcarnitine [cytosol] <-> (9E)-octadecenoylcarnitine [mitochondria] | several | 2.3.1.21 | SLC25A20 | -
MAR02667_REV_EXP_2: (reversible) | (9E)-octadecenoylcarnitine [mitochondria] + L-carnitine [cytosol] -> (9E)-octadecenoylcarnitine [cytosol] + L-carnitine [mitochondria] | several | - | SLC22A1 | -
MAR02667_EXP_1 | (9E)-octadecenoylcarnitine [cytosol] + L-carnitine [mitochondria] -> (9E)-octadecenoylcarnitine [mitochondria] + L-carnitine [cytosol] | several | - | SLC22A9 | -
MAR02667_REV_EXP_3: (reversible) | (9E)-octadecenoylcarnitine [mitochondria] + L-carnitine [cytosol] -> (9E)-octadecenoylcarnitine [cytosol] + L-carnitine [mitochondria] | several | - | SLC25A20 | -
MAR02667_EXP_2 | (9E)-octadecenoylcarnitine [cytosol] + L-carnitine [mitochondria] -> (9E)-octadecenoylcarnitine [mitochondria] + L-carnitine [cytosol] | several | - | SLC22A1 | -
MAR02667_REV_EXP_4: (reversible) | (9E)-octadecenoylcarnitine [mitochondria] + L-carnitine [cytosol] -> (9E)-octadecenoylcarnitine [cytosol] + L-carnitine [mitochondria] | several | - | SLC25A29 | -
MAR02667_EXP_3 | (9E)-octadecenoylcarnitine [cytosol] + L-carnitine [mitochondria] -> (9E)-octadecenoylcarnitine [mitochondria] + L-carnitine [cytosol] | several | - | SLC25A20 | -
MAR02667_REV_EXP_5: (reversible) | (9E)-octadecenoylcarnitine [mitochondria] + L-carnitine [cytosol] -> (9E)-octadecenoylcarnitine [cytosol] + L-carnitine [mitochondria] | several | - | SLC22A4 | -
MAR02667_EXP_4 | (9E)-octadecenoylcarnitine [cytosol] + L-carnitine [mitochondria] -> (9E)-octadecenoylcarnitine [mitochondria] + L-carnitine [cytosol] | several | - | SLC25A29 | -
MAR02670_EXP_1 | L-carnitine [cytosol] + octadecenoylcarnitine(11) [mitochondria] -> L-carnitine [mitochondria] + octadecenoylcarnitine(11) [cytosol] | several | - | SLC22A9 | -
MAR02661_REV_EXP_2: (reversible) | L-carnitine [mitochondria] + octadecenoylcarnitine(7) [cytosol] -> L-carnitine [cytosol] + octadecenoylcarnitine(7) [mitochondria] | several | - | SLC22A1 | -
MAR02670_EXP_2 | L-carnitine [cytosol] + octadecenoylcarnitine(11) [mitochondria] -> L-carnitine [mitochondria] + octadecenoylcarnitine(11) [cytosol] | several | - | SLC22A1 | -
MAR02661_REV_EXP_3: (reversible) | L-carnitine [mitochondria] + octadecenoylcarnitine(7) [cytosol] -> L-carnitine [cytosol] + octadecenoylcarnitine(7) [mitochondria] | several | - | SLC25A20 | -
MAR02670_EXP_3 | L-carnitine [cytosol] + octadecenoylcarnitine(11) [mitochondria] -> L-carnitine [mitochondria] + octadecenoylcarnitine(11) [cytosol] | several | - | SLC25A20 | -
MAR02661_REV_EXP_4: (reversible) | L-carnitine [mitochondria] + octadecenoylcarnitine(7) [cytosol] -> L-carnitine [cytosol] + octadecenoylcarnitine(7) [mitochondria] | several | - | SLC25A29 | -
MAR02670_EXP_4 | L-carnitine [cytosol] + octadecenoylcarnitine(11) [mitochondria] -> L-carnitine [mitochondria] + octadecenoylcarnitine(11) [cytosol] | several | - | SLC25A29 | -
MAR02661_REV_EXP_5: (reversible) | L-carnitine [mitochondria] + octadecenoylcarnitine(7) [cytosol] -> L-carnitine [cytosol] + octadecenoylcarnitine(7) [mitochondria] | several | - | SLC22A4 | -
MAR02670_EXP_5 | L-carnitine [cytosol] + octadecenoylcarnitine(11) [mitochondria] -> L-carnitine [mitochondria] + octadecenoylcarnitine(11) [cytosol] | several | - | SLC22A4 | -
MAR02664_REV_EXP_1: (reversible) | L-carnitine [mitochondria] + L-oleoylcarnitine [cytosol] -> L-carnitine [cytosol] + L-oleoylcarnitine [mitochondria] | several | - | SLC22A9 | -
MAR02673_REV_EXP_1: (reversible) | (6Z,9Z)-octadecadienoylcarnitine [mitochondria] + L-carnitine [cytosol] -> (6Z,9Z)-octadecadienoylcarnitine [cytosol] + L-carnitine [mitochondria] | several | - | SLC22A9 | -
MAR01486: Transport into the Mitochondria (Carnitine) | (6Z,9Z)-octadecadienoylcarnitine [cytosol] <-> (6Z,9Z)-octadecadienoylcarnitine [mitochondria] | several | 4.4.1.5 | SLC25A20 | -
MAR02673_REV_EXP_2: (reversible) | (6Z,9Z)-octadecadienoylcarnitine [mitochondria] + L-carnitine [cytosol] -> (6Z,9Z)-octadecadienoylcarnitine [cytosol] + L-carnitine [mitochondria] | several | - | SLC22A1 | -
MAR02673_EXP_1 | (6Z,9Z)-octadecadienoylcarnitine [cytosol] + L-carnitine [mitochondria] -> (6Z,9Z)-octadecadienoylcarnitine [mitochondria] + L-carnitine [cytosol] | several | - | SLC22A9 | -
MAR02673_REV_EXP_3: (reversible) | (6Z,9Z)-octadecadienoylcarnitine [mitochondria] + L-carnitine [cytosol] -> (6Z,9Z)-octadecadienoylcarnitine [cytosol] + L-carnitine [mitochondria] | several | - | SLC25A20 | -
MAR02673_EXP_2 | (6Z,9Z)-octadecadienoylcarnitine [cytosol] + L-carnitine [mitochondria] -> (6Z,9Z)-octadecadienoylcarnitine [mitochondria] + L-carnitine [cytosol] | several | - | SLC22A1 | -
MAR02673_REV_EXP_4: (reversible) | (6Z,9Z)-octadecadienoylcarnitine [mitochondria] + L-carnitine [cytosol] -> (6Z,9Z)-octadecadienoylcarnitine [cytosol] + L-carnitine [mitochondria] | several | - | SLC25A29 | -
MAR02673_EXP_3 | (6Z,9Z)-octadecadienoylcarnitine [cytosol] + L-carnitine [mitochondria] -> (6Z,9Z)-octadecadienoylcarnitine [mitochondria] + L-carnitine [cytosol] | several | - | SLC25A20 | -
MAR02673_REV_EXP_5: (reversible) | (6Z,9Z)-octadecadienoylcarnitine [mitochondria] + L-carnitine [cytosol] -> (6Z,9Z)-octadecadienoylcarnitine [cytosol] + L-carnitine [mitochondria] | several | - | SLC22A4 | -
MAR02673_EXP_4 | (6Z,9Z)-octadecadienoylcarnitine [cytosol] + L-carnitine [mitochondria] -> (6Z,9Z)-octadecadienoylcarnitine [mitochondria] + L-carnitine [cytosol] | several | - | SLC25A29 | -
MAR02676_EXP_1 | L-carnitine [cytosol] + nonadecanoylcarnitine [mitochondria] -> L-carnitine [mitochondria] + nonadecanoylcarnitine [cytosol] | several | - | SLC22A9 | -
MAR02664_REV_EXP_2: (reversible) | L-carnitine [mitochondria] + L-oleoylcarnitine [cytosol] -> L-carnitine [cytosol] + L-oleoylcarnitine [mitochondria] | several | - | SLC22A1 | -
MAR02676_EXP_2 | L-carnitine [cytosol] + nonadecanoylcarnitine [mitochondria] -> L-carnitine [mitochondria] + nonadecanoylcarnitine [cytosol] | several | - | SLC22A1 | -
MAR02664_REV_EXP_3: (reversible) | L-carnitine [mitochondria] + L-oleoylcarnitine [cytosol] -> L-carnitine [cytosol] + L-oleoylcarnitine [mitochondria] | several | - | SLC25A20 | -
MAR02676_EXP_3 | L-carnitine [cytosol] + nonadecanoylcarnitine [mitochondria] -> L-carnitine [mitochondria] + nonadecanoylcarnitine [cytosol] | several | - | SLC25A20 | -
MAR02664_REV_EXP_4: (reversible) | L-carnitine [mitochondria] + L-oleoylcarnitine [cytosol] -> L-carnitine [cytosol] + L-oleoylcarnitine [mitochondria] | several | - | SLC25A29 | -
MAR02676_EXP_4 | L-carnitine [cytosol] + nonadecanoylcarnitine [mitochondria] -> L-carnitine [mitochondria] + nonadecanoylcarnitine [cytosol] | several | - | SLC25A29 | -
MAR02664_REV_EXP_5: (reversible) | L-carnitine [mitochondria] + L-oleoylcarnitine [cytosol] -> L-carnitine [cytosol] + L-oleoylcarnitine [mitochondria] | several | - | SLC22A4 | -
MAR02676_EXP_5 | L-carnitine [cytosol] + nonadecanoylcarnitine [mitochondria] -> L-carnitine [mitochondria] + nonadecanoylcarnitine [cytosol] | several | - | SLC22A4 | -
MAR02667_EXP_5 | (9E)-octadecenoylcarnitine [cytosol] + L-carnitine [mitochondria] -> (9E)-octadecenoylcarnitine [mitochondria] + L-carnitine [cytosol] | several | - | SLC22A4 | -
MAR02679_EXP_1 | eicosanoylcarnitine [mitochondria] + L-carnitine [cytosol] -> eicosanoylcarnitine [cytosol] + L-carnitine [mitochondria] | several | - | SLC22A9 | -
MAR00076: Transport into the Mitochondria (Carnitine) | eicosanoylcarnitine [cytosol] <-> eicosanoylcarnitine [mitochondria] | several | - | SLC25A20 | -
MAR02679_EXP_2 | eicosanoylcarnitine [mitochondria] + L-carnitine [cytosol] -> eicosanoylcarnitine [cytosol] + L-carnitine [mitochondria] | several | - | SLC22A1 | -
MAR02679_REV_EXP_1: (reversible) | eicosanoylcarnitine [cytosol] + L-carnitine [mitochondria] -> eicosanoylcarnitine [mitochondria] + L-carnitine [cytosol] | several | - | SLC22A9 | -
MAR02679_EXP_3 | eicosanoylcarnitine [mitochondria] + L-carnitine [cytosol] -> eicosanoylcarnitine [cytosol] + L-carnitine [mitochondria] | several | - | SLC25A20 | -
MAR02679_REV_EXP_2: (reversible) | eicosanoylcarnitine [cytosol] + L-carnitine [mitochondria] -> eicosanoylcarnitine [mitochondria] + L-carnitine [cytosol] | several | - | SLC22A1 | -
MAR02679_EXP_4 | eicosanoylcarnitine [mitochondria] + L-carnitine [cytosol] -> eicosanoylcarnitine [cytosol] + L-carnitine [mitochondria] | several | - | SLC25A29 | -
MAR02679_REV_EXP_3: (reversible) | eicosanoylcarnitine [cytosol] + L-carnitine [mitochondria] -> eicosanoylcarnitine [mitochondria] + L-carnitine [cytosol] | several | - | SLC25A20 | -
MAR02679_EXP_5 | eicosanoylcarnitine [mitochondria] + L-carnitine [cytosol] -> eicosanoylcarnitine [cytosol] + L-carnitine [mitochondria] | several | - | SLC22A4 | -
MAR02679_REV_EXP_4: (reversible) | eicosanoylcarnitine [cytosol] + L-carnitine [mitochondria] -> eicosanoylcarnitine [mitochondria] + L-carnitine [cytosol] | several | - | SLC25A29 | -
MAR02682_EXP_1 | eicosenoylcarnitine(7) [mitochondria] + L-carnitine [cytosol] -> eicosenoylcarnitine(7) [cytosol] + L-carnitine [mitochondria] | several | - | SLC22A9 | -
MAR02682_REV_EXP_1: (reversible) | eicosenoylcarnitine(7) [cytosol] + L-carnitine [mitochondria] -> eicosenoylcarnitine(7) [mitochondria] + L-carnitine [cytosol] | several | - | SLC22A9 | -
MAR02682_EXP_2 | eicosenoylcarnitine(7) [mitochondria] + L-carnitine [cytosol] -> eicosenoylcarnitine(7) [cytosol] + L-carnitine [mitochondria] | several | - | SLC22A1 | -
MAR02682_REV_EXP_2: (reversible) | eicosenoylcarnitine(7) [cytosol] + L-carnitine [mitochondria] -> eicosenoylcarnitine(7) [mitochondria] + L-carnitine [cytosol] | several | - | SLC22A1 | -
MAR02682_EXP_3 | eicosenoylcarnitine(7) [mitochondria] + L-carnitine [cytosol] -> eicosenoylcarnitine(7) [cytosol] + L-carnitine [mitochondria] | several | - | SLC25A20 | -
MAR02682_REV_EXP_3: (reversible) | eicosenoylcarnitine(7) [cytosol] + L-carnitine [mitochondria] -> eicosenoylcarnitine(7) [mitochondria] + L-carnitine [cytosol] | several | - | SLC25A20 | -
MAR02682_EXP_4 | eicosenoylcarnitine(7) [mitochondria] + L-carnitine [cytosol] -> eicosenoylcarnitine(7) [cytosol] + L-carnitine [mitochondria] | several | - | SLC25A29 | -
MAR02682_REV_EXP_4: (reversible) | eicosenoylcarnitine(7) [cytosol] + L-carnitine [mitochondria] -> eicosenoylcarnitine(7) [mitochondria] + L-carnitine [cytosol] | several | - | SLC25A29 | -
MAR02682_EXP_5 | eicosenoylcarnitine(7) [mitochondria] + L-carnitine [cytosol] -> eicosenoylcarnitine(7) [cytosol] + L-carnitine [mitochondria] | several | - | SLC22A4 | -
MAR02682_REV_EXP_5: (reversible) | eicosenoylcarnitine(7) [cytosol] + L-carnitine [mitochondria] -> eicosenoylcarnitine(7) [mitochondria] + L-carnitine [cytosol] | several | - | SLC22A4 | -
MAR02685_EXP_1 | eicosenoylcarnitine(9) [mitochondria] + L-carnitine [cytosol] -> eicosenoylcarnitine(9) [cytosol] + L-carnitine [mitochondria] | several | - | SLC22A9 | -
MAR02685_REV_EXP_1: (reversible) | eicosenoylcarnitine(9) [cytosol] + L-carnitine [mitochondria] -> eicosenoylcarnitine(9) [mitochondria] + L-carnitine [cytosol] | several | - | SLC22A9 | -
MAR02685_EXP_2 | eicosenoylcarnitine(9) [mitochondria] + L-carnitine [cytosol] -> eicosenoylcarnitine(9) [cytosol] + L-carnitine [mitochondria] | several | - | SLC22A1 | -
MAR02685_REV_EXP_2: (reversible) | eicosenoylcarnitine(9) [cytosol] + L-carnitine [mitochondria] -> eicosenoylcarnitine(9) [mitochondria] + L-carnitine [cytosol] | several | - | SLC22A1 | -
MAR02685_EXP_3 | eicosenoylcarnitine(9) [mitochondria] + L-carnitine [cytosol] -> eicosenoylcarnitine(9) [cytosol] + L-carnitine [mitochondria] | several | - | SLC25A20 | -
MAR02685_REV_EXP_3: (reversible) | eicosenoylcarnitine(9) [cytosol] + L-carnitine [mitochondria] -> eicosenoylcarnitine(9) [mitochondria] + L-carnitine [cytosol] | several | - | SLC25A20 | -
MAR02685_EXP_4 | eicosenoylcarnitine(9) [mitochondria] + L-carnitine [cytosol] -> eicosenoylcarnitine(9) [cytosol] + L-carnitine [mitochondria] | several | - | SLC25A29 | -
MAR02685_REV_EXP_4: (reversible) | eicosenoylcarnitine(9) [cytosol] + L-carnitine [mitochondria] -> eicosenoylcarnitine(9) [mitochondria] + L-carnitine [cytosol] | several | - | SLC25A29 | -
MAR02685_EXP_5 | eicosenoylcarnitine(9) [mitochondria] + L-carnitine [cytosol] -> eicosenoylcarnitine(9) [cytosol] + L-carnitine [mitochondria] | several | - | SLC22A4 | -
MAR02685_REV_EXP_5: (reversible) | eicosenoylcarnitine(9) [cytosol] + L-carnitine [mitochondria] -> eicosenoylcarnitine(9) [mitochondria] + L-carnitine [cytosol] | several | - | SLC22A4 | -
MAR02688_EXP_1 | eicosenoylcarnitine(11) [mitochondria] + L-carnitine [cytosol] -> eicosenoylcarnitine(11) [cytosol] + L-carnitine [mitochondria] | several | - | SLC22A9 | -
MAR02688_REV_EXP_1: (reversible) | eicosenoylcarnitine(11) [cytosol] + L-carnitine [mitochondria] -> eicosenoylcarnitine(11) [mitochondria] + L-carnitine [cytosol] | several | - | SLC22A9 | -
MAR02688_EXP_2 | eicosenoylcarnitine(11) [mitochondria] + L-carnitine [cytosol] -> eicosenoylcarnitine(11) [cytosol] + L-carnitine [mitochondria] | several | - | SLC22A1 | -
MAR02688_REV_EXP_2: (reversible) | eicosenoylcarnitine(11) [cytosol] + L-carnitine [mitochondria] -> eicosenoylcarnitine(11) [mitochondria] + L-carnitine [cytosol] | several | - | SLC22A1 | -
MAR02688_EXP_3 | eicosenoylcarnitine(11) [mitochondria] + L-carnitine [cytosol] -> eicosenoylcarnitine(11) [cytosol] + L-carnitine [mitochondria] | several | - | SLC25A20 | -
MAR02688_REV_EXP_3: (reversible) | eicosenoylcarnitine(11) [cytosol] + L-carnitine [mitochondria] -> eicosenoylcarnitine(11) [mitochondria] + L-carnitine [cytosol] | several | - | SLC25A20 | -
MAR02688_EXP_4 | eicosenoylcarnitine(11) [mitochondria] + L-carnitine [cytosol] -> eicosenoylcarnitine(11) [cytosol] + L-carnitine [mitochondria] | several | - | SLC25A29 | -
MAR02688_REV_EXP_4: (reversible) | eicosenoylcarnitine(11) [cytosol] + L-carnitine [mitochondria] -> eicosenoylcarnitine(11) [mitochondria] + L-carnitine [cytosol] | several | - | SLC25A29 | -
MAR02688_EXP_5 | eicosenoylcarnitine(11) [mitochondria] + L-carnitine [cytosol] -> eicosenoylcarnitine(11) [cytosol] + L-carnitine [mitochondria] | several | - | SLC22A4 | -
MAR02688_REV_EXP_5: (reversible) | eicosenoylcarnitine(11) [cytosol] + L-carnitine [mitochondria] -> eicosenoylcarnitine(11) [mitochondria] + L-carnitine [cytosol] | several | - | SLC22A4 | -
MAR02691_REV_EXP_1: (reversible) | (8Z,11Z)-eicosadienoylcarnitine [mitochondria] + L-carnitine [cytosol] -> (8Z,11Z)-eicosadienoylcarnitine [cytosol] + L-carnitine [mitochondria] | several | - | SLC22A9 | -
MAR02691_EXP_1 | (8Z,11Z)-eicosadienoylcarnitine [cytosol] + L-carnitine [mitochondria] -> (8Z,11Z)-eicosadienoylcarnitine [mitochondria] + L-carnitine [cytosol] | several | - | SLC22A9 | -
MAR02691_REV_EXP_2: (reversible) | (8Z,11Z)-eicosadienoylcarnitine [mitochondria] + L-carnitine [cytosol] -> (8Z,11Z)-eicosadienoylcarnitine [cytosol] + L-carnitine [mitochondria] | several | - | SLC22A1 | -
MAR02691_EXP_2 | (8Z,11Z)-eicosadienoylcarnitine [cytosol] + L-carnitine [mitochondria] -> (8Z,11Z)-eicosadienoylcarnitine [mitochondria] + L-carnitine [cytosol] | several | - | SLC22A1 | -
MAR02691_REV_EXP_3: (reversible) | (8Z,11Z)-eicosadienoylcarnitine [mitochondria] + L-carnitine [cytosol] -> (8Z,11Z)-eicosadienoylcarnitine [cytosol] + L-carnitine [mitochondria] | several | - | SLC25A20 | -
MAR02691_EXP_3 | (8Z,11Z)-eicosadienoylcarnitine [cytosol] + L-carnitine [mitochondria] -> (8Z,11Z)-eicosadienoylcarnitine [mitochondria] + L-carnitine [cytosol] | several | - | SLC25A20 | -
MAR02691_REV_EXP_4: (reversible) | (8Z,11Z)-eicosadienoylcarnitine [mitochondria] + L-carnitine [cytosol] -> (8Z,11Z)-eicosadienoylcarnitine [cytosol] + L-carnitine [mitochondria] | several | - | SLC25A29 | -
MAR02691_EXP_4 | (8Z,11Z)-eicosadienoylcarnitine [cytosol] + L-carnitine [mitochondria] -> (8Z,11Z)-eicosadienoylcarnitine [mitochondria] + L-carnitine [cytosol] | several | - | SLC25A29 | -
MAR02691_REV_EXP_5: (reversible) | (8Z,11Z)-eicosadienoylcarnitine [mitochondria] + L-carnitine [cytosol] -> (8Z,11Z)-eicosadienoylcarnitine [cytosol] + L-carnitine [mitochondria] | several | - | SLC22A4 | -
MAR02691_EXP_5 | (8Z,11Z)-eicosadienoylcarnitine [cytosol] + L-carnitine [mitochondria] -> (8Z,11Z)-eicosadienoylcarnitine [mitochondria] + L-carnitine [cytosol] | several | - | SLC22A4 | -
MAR02695_REV_EXP_1: (reversible) | (5Z,8Z,11Z)-eicosatrienoylcarnitine [mitochondria] + L-carnitine [cytosol] -> (5Z,8Z,11Z)-eicosatrienoylcarnitine [cytosol] + L-carnitine [mitochondria] | several | - | SLC22A9 | -